One subsystem of AGORA2 Escherichia coli 199900 1, a genome-scale metabolic model of Escherichia coli 199900 1, version 2.01: 21 reactions and 23 genes.

reaction | equation | compartment | EC | gene rule | PMID
acetyl-CoA C-acyltransferase (butanoyl-CoA) (r) | Acetyl-CoA + Butanoyl-CoA <-> 3-Oxohexanoyl-CoA + CoA | cytosol | 2.3.1.16 | (WP_000438729.1 or WP_001739101.1 or EC1999001_RS10695 or EC1999001_RS20770 or EC1999001_RS03040) or (EC1999001_RS10695 or EC1999001_RS08215 or WP_000786527.1 or WP_000656029.1 or EC1999001_RS03040 or EC1999001_RS20770) | -
acetyl-CoA C-acyltransferase (hexanoyl-CoA) (r) | Acetyl-CoA + Hexanoyl-CoA (n-C6:0CoA) <-> 3-Oxooctanoyl-CoA + CoA | cytosol | 2.3.1.16 | EC1999001_RS03040 or EC1999001_RS20770 or WP_001739101.1 or WP_000438729.1 or EC1999001_RS10695 | -
acetyl-CoA C-acyltransferase (octanoyl-CoA) (r) | Acetyl-CoA + Octanoyl-CoA (n-C8:0CoA) <-> 3-Oxodecanoyl-CoA + CoA | cytosol | 2.3.1.16 | WP_000438729.1 or WP_001739101.1 or EC1999001_RS10695 or EC1999001_RS20770 or EC1999001_RS03040 | -
acetyl-CoA C-acyltransferase (decanoyl-CoA) (r) | Acetyl-CoA + Decanoyl-CoA (n-C10:0CoA) <-> 3-Oxododecanoyl-CoA + CoA | cytosol | 2.3.1.16 | EC1999001_RS03040 or EC1999001_RS20770 or WP_001739101.1 or WP_000438729.1 or EC1999001_RS10695 | -
acetyl-CoA C-acyltransferase (dodecanoyl-CoA) (r) | Acetyl-CoA + Dodecanoyl-CoA (n-C12:0CoA) <-> 3-Oxotetradecanoyl-CoA + CoA | cytosol | 2.3.1.16 | WP_000438729.1 or WP_001739101.1 or EC1999001_RS10695 or EC1999001_RS03040 or EC1999001_RS20770 | -
acetyl-CoA C-acyltransferase (tetradecanoyl-CoA) (r) | Acetyl-CoA + Tetradecanoyl-CoA (n-C14:0CoA) <-> 3-oxopalmitoyl-CoA(4-) + CoA | cytosol | 2.3.1.16 | WP_000438729.1 or WP_001739101.1 or EC1999001_RS10695 or EC1999001_RS03040 or EC1999001_RS20770 | -
O-Acylcarnitine acylhydrolase | H2O + O-Acylcarnitine <-> R total + L-Carnitine + H+ | cytosol | - | EC1999001_RS17880 or WP_000815449.1 | -
crotonobetainyl-CoA: carnitine CoA transferase | L-Carnitine + crotonobetainyl-CoA <-> L-Carnitinyl-CoA + crotonobetaine | cytosol | 2.8.3.21 | EC1999001_RS21955 | -
Butyrobetainyl-CoA conversion to crotonobetainyl-CoA | gamma-butyrobetainyl-CoA + NAD+ <-> crotonobetainyl-CoA + H+ + NADH | cytosol | - | - | -
Acylcoa Hydrolase, Cis, Cis-11, 14-Eicosadienoyl Coenzyme A | cis,cis-11,14-eicosadienoyl-CoA + H2O -> CoA + Cis,Cis-11,14-Eicosadienoic Acid + H+ | cytosol | - | EC1999001_RS19800 or WP_000425460.1 or EC1999001_RS11040 | -
(13Z,16Z)-Docosadi-13,16-enoyl-CoA hydrolase | (13Z,16Z)-Docosadi-13,16-enoyl-CoA + H2O <-> CoA + 13,16-Docosadienoic acid + 2 H+ | cytosol | - | EC1999001_RS19800 or WP_000425460.1 or EC1999001_RS11040 | -
fatty-acyl-ACP hydrolase | H2O + Octanoyl-ACP (n-C8:0ACP) -> acyl carrier protein + H+ + octanoate (n-C8:0) | cytosol | 3.1.2.21 | EC1999001_RS11040 or EC1999001_RS19800 or WP_000425460.1 | -
Acetyl Coenzyme A Acp Transacylase | acyl carrier protein + Acetyl-CoA <-> Acetyl-ACP + CoA | cytosol | 2.3.1.38 | EC1999001_RS15865 and EC1999001_RS15885 | -
fatty-acyl-ACP hydrolase | Decanoyl-ACP (n-C10:0ACP) + H2O <-> acyl carrier protein + caprate + H+ | cytosol | - | EC1999001_RS11040 or EC1999001_RS19800 or WP_000425460.1 | -
Malonyl Coenzyme A-Acp Transacylase | acyl carrier protein + Malonyl-CoA <-> CoA + Malonyl-[acyl-carrier protein] | cytosol | 2.3.1.85 | EC1999001_RS15880 | -
(3S)-3-Hydroxyacyl-CoA:NAD+ oxidoreductase | (S)-3-Hydroxyacyl-CoA + NAD+ <-> 3-Oxoacyl-CoA + H+ + NADH | cytosol | - | EC1999001_RS20765 or EC1999001_RS03035 | -
Palmitoyl Coenzyme A Hydrolase | clupanodonyl CoA + H2O -> clupanodonic acid + CoA + H+ | cytosol | 3.1.2.2 | WP_000425460.1 or EC1999001_RS19800 or EC1999001_RS11040 | -
Palmitoyl Coenzyme A Hydrolase | 11Z,14Z,17Z-Eicosatrienoyl Coenzyme A + H2O -> 11,14,17-Eicosatrienoic acid + CoA + H+ | cytosol | 3.1.2.2 | WP_000425460.1 or EC1999001_RS19800 or EC1999001_RS11040 | -
Palmitoyl Coenzyme A Hydrolase | adrenyl coenzyme A + H2O -> adrenic acid + CoA + H+ | cytosol | 3.1.2.2 | EC1999001_RS11040 or WP_000425460.1 or EC1999001_RS19800 | -
Palmitoyl-CoA:retinol O-acyltransferase | O2 + Palmitoyl-CoA (n-C16:0CoA) + All-trans-Retinol -> Retinyl Palmitate + CoA + H2O | cytosol | - | EC1999001_RS20565 or WP_000582978.1 or WP_001739109.1 | -
(5-Glutamyl)-Peptide:Amino-Acid 5-Glutamyltransferase Arachidonic Acid Metabolism | H2O + leukotriene C4(2-) <-> L-glutamate + Leukotriene D4 | cytosol | 3.4.19.14 | WP_001582579.1 | -

Genes: WP_000438729.1, WP_001739101.1, EC1999001_RS10695, EC1999001_RS20770, EC1999001_RS03040, EC1999001_RS08215, WP_000786527.1, WP_000656029.1, EC1999001_RS17880, WP_000815449.1, EC1999001_RS15865, EC1999001_RS15885, EC1999001_RS19800, WP_000425460.1, EC1999001_RS11040, EC1999001_RS21955, EC1999001_RS20765, EC1999001_RS03035, EC1999001_RS15880, EC1999001_RS20565, WP_000582978.1, WP_001739109.1, WP_001582579.1

Subsystem: Fatty acid oxidation